Exchange and demand reactions in Saccharomyces cerevisiae S288C
Subsystem of cerevisiaeMod1aAccoa (notblank/Sacaromises-B-and-C), a genome-scale metabolic model of Saccharomyces cerevisiae S288C. It holds 165 reactions.

Boundary reactions, extracellular space, leaves the system: 1 3 beta D Glucan; 2 Hydroxybutyrate; 2 methylbutyl acetate; 2 methylbutyraldehyde; 2 methyl 1 butanol; 2 methylpropanal; 2 phenylethanol; 3-Carboxy-3-hydroxy-4-methylpentanoate; 3 Methylbutanal; (S)-3-Methyl-2-oxopentanoate; 4-Aminobutanoate; 4-Aminobenzoate; 5-Amino-4-oxopentanoate; 8-Amino-7-oxononanoate; N N bisformyl dityrosine; L Arabinitol; Acetate; Acetaldehyde; Acetic ester; Adenine; Adenosine; 2-Oxoglutarate; L-Alanine; Allantoin; Allantoate; S-Adenosyl-L-methionine; D Arabinose; L-Arabinose; L-Arginine; L-Asparagine; L-Aspartate; R R 2 3 Butanediol; Biotin; Choline; Citrate; CO2; L-Carnitine; Cytosine; L-Cysteine; Cytidine; Deoxyadenosine; 7,8-Diaminononanoate; Decanoate (n-C10:0); Deoxycytidine; Dodecanoate (n-C12:0); Deoxyguanosine; Deoxyinosine; DTTP; Deoxyuridine; Episterol; Episterol ester yeast specific; Ergosterol; Ergosterol ester yeast specific; Ethanolamine; Ethanol; Fecosterol; Fecosterol ester yeast specific; FMN; Formate; D-Fructose; Fumarate; Sn-Glycero-3-phosphocholine; Sn-Glycero-3-phospho-1-inositol; D-Galactose; D-Galacturonate; D-Glucosamine 6-phosphate; Glycolaldehyde; L-Glutamine; L-Glutamate; Glyoxylate; Glycine; Glycerol; Guanosine; Oxidized glutathione; Reduced glutathione; Guanine; Hexadecanoate (n-C16:0); Hexadecenoate (n-C16:1); Hexacosanoate n C260; L-Histidine; Hypoxanthine; Isoamyl acetate; Isoamyl alcohol; Isobutyl acetate; Isobutyl alcohol; Indole 3 acetaldehyde; L-Isoleucine; Indole 3 ethanol; Myo-Inositol; Inosine; D-Lactate; L-Lactate; Lanosterol; Lanosterol ester yeast specific; L-Leucine; L-Lysine; L-Malate; Maltose; D-Mannose; Melibiose; L-Methionine; S-Methyl-L-methionine; Nicotinate; Nicotinamide adenine dinucleotide phosphate; NMN; Oxaloacetate; Octadecanoate (n-C18:0); Octadecenoate (n-C18:1); Octadecadienoate n C182; Ornithine; Phenylacetaldehyde; Adenosine 3',5'-bisphosphate; Phosphatidylcholine yeast specific; Pectin; Peptide; L-Phenylalanine; Phenethyl acetate; (R)-Pantothenate; L-Proline; Phosphatidyl 1D myo inositol yeast specific; Putrescine; Pyruvate; D-Ribose; Riboflavin; D-Sorbitol; L Sorbitol; L-Serine; Sulfite; Spermidine; Spermine; L Sorbose; Succinate; Sucrose; Taurine; Thiamin; Thiamin monophosphate; Thiamine diphosphate; L-Threonine; Thymine; Thymidine; Trehalose; L-Tryptophan; Tetradecanoate (n-C14:0); L-Tyrosine; Uracil; Urea; Uridine; L-Valine; Xanthine; Xanthosine.

Boundary reactions, extracellular space, leaves the system: D-Xylose; Xylitol; Zymosterol; Zymosterol ester yeast specific.

Boundary reactions, extracellular space, both ways: Fe2+; D-Glucose; H2O; H+; Potassium; Sodium; Ammonium; O2; Phosphate; Sulfate.

Boundary reactions, cytosol, leaves the system: Butyrate (n-C4:0).